Biosynthesis of siderophore group nonribosomal peptides in Vibrio parahaemolyticus serotype O3:K6 (strain RIMD 2210633)
Subsystem of Path2Models BMID000000141170, a genome-scale metabolic model of Vibrio parahaemolyticus serotype O3:K6 (strain RIMD 2210633). It holds 1 reaction and 2 genes.
The model assigns no subsystems; reactions are grouped by the KEGG pathway of their KEGG reaction, so a group may be only a fragment of its pathway. Arrows are two-way because the pipeline did not curate directions.

1. chorismate hydroxymutase (MNXR3070_i), EC 5.4.4.2, 5.4.99.6
   chorismate(2-) <-> isochorismate(2-)  (intracellular)
   Genes: VP_RS04525 or MetaCyc_GHK4_970_MONOMER
   KEGG R01717

Genes: VP_RS04525, MetaCyc_GHK4_970_MONOMER